AGORA2 Bacillus cereus B5 2: Bile acid synthesis
Organism: Bacillus cereus B5 2
3 reactions and 9 genes.

- H+ + NADPH + O2 + (24S)-24-hydroxycholesterol -> H2O + NADP+ + (24S)-7alpha,24-dihydroxycholesterol in the cytosol. 24-Hydroxycholesterol 7Alpha-Hydroxylase (EC 1.14.13.99), encoded by WP_016085470.1.
- choloyl-CoA(4-) + H2O -> Cholate + CoA + H+ in the cytosol. Palmitoyl Coenzyme A Hydrolase, encoded by KQ3_RS10140. MetaNetX MNXR103558.
- NAD+ + 5beta-cholestane-3alpha,7alpha,26-triol <-> H+ + NADH + 3alpha,7alpha-dihydroxy-5beta-cholestan-26-al in the cytosol. Alcohol Dehydrogenase Bile Acid Biosynthesis, encoded by KQ3_RS20685 or WP_016087690.1 or WP_048894636.1 or WP_033659680.1 or KQ3_RS09760 or WP_016089219.1 or KQ3_RS11645. MetaNetX MNXR105375.

Genes: WP_016085470.1, KQ3_RS10140, KQ3_RS20685, WP_016087690.1, WP_048894636.1, WP_033659680.1, KQ3_RS09760, WP_016089219.1, KQ3_RS11645